Methionine and cysteine metabolism in Bifidobacterium mongoliense DSM 21395
Subsystem of AGORA2 Bifidobacterium mongoliense DSM 21395, a genome-scale metabolic model of Bifidobacterium mongoliense DSM 21395, version 2.01. It holds 15 reactions and 14 genes.

reaction | equation | compartment | EC | gene rule | PMID
5MTHCYST: Methyltransferase | 5 Methyltetrahydropteroyltri L glutamate + S-Adenosyl-L-homocysteine + H+ <-> S-Adenosyl-L-methionine + Tetrahydropteroyltri L glutamate | cytosol | 2.1.1.- | g.239961.CDS.1312 | -
AHCYSNS_r: S-adenosylhomocysteine nucleosidase reversible | S-Adenosyl-L-homocysteine + H2O <-> Adenine + S-Ribosyl-L-homocysteine | cytosol | 3.2.2.9 | g.239961.CDS.1223 and g.239961.CDS.1223 | -
RHCCE: S-ribosylhomocysteine cleavage enzyme | S-Ribosyl-L-homocysteine -> 4,5-dihydroxy-2,3-pentanedione + L-homocysteine | cytosol | 4.4.1.21 | g.239961.CDS.1707 | -
AHSERL3: O-Acetyl-L-homoserine acetate-lyase | O-Acetyl-L-homoserine + Reduced thioredoxin + thiosulfate(2-) <-> Acetate + H+ + L-homocysteine + Sulfite + Oxidized thioredoxin | cytosol | 2.5.1.49 | g.239961.CDS.7 | -
CYSTS: Cystathionine Beta-Synthase | L-homocysteine + L-serine -> L-cystathionine + H2O | cytosol | 4.2.1.22 | 547043.8.95_8.peg | -
CYSTL: cystathionine b-lyase | L-cystathionine + H2O -> L-homocysteine + Ammonium + Pyruvate | cytosol | 4.4.1.8 | 547043.8.721_18.peg | -
MTHPTGHM: 5 methyltetrahydropteroyltriglutamate homocysteine S methyltransferase | 5 Methyltetrahydropteroyltri L glutamate + L-homocysteine -> L-methionine + Tetrahydropteroyltri L glutamate | cytosol | 2.1.1.14 | 547043.8.1152_18.peg | -
METAT: Methionine Adenosyltransferase | ATP + H2O + L-methionine -> S-Adenosyl-L-methionine + phosphate + Diphosphate | cytosol | 2.5.1.6 | g.239961.CDS.488 | -
AHSERL2: O-acetylhomoserine (thiol)-lyase | O-Acetyl-L-homoserine + Hydrogen sulfide -> Acetate + H+ + L-homocysteine | cytosol | 2.5.1.49 | 547043.8.161.peg or 547043.8.1849.peg | -
HSST: homoserine O-succinyltransferase | L-homoserine + Succinyl-CoA -> CoA + O-Succinyl-L-homoserine | cytosol | 2.3.1.46 | 547043.8.1674.peg | -
SHSL2: O-succinylhomoserine lyase (H2S), irreversible | Hydrogen sulfide + O-Succinyl-L-homoserine -> H+ + L-homocysteine + Succinate | cytosol | 4.2.99.9 | g.239961.CDS.7 | -
MCLOR: 3-Mercaptolactate:NAD+ Oxidoreductase | 3-Mercaptolactate + NAD+ <-> H+ + 3-mercaptopyruvate + NADH | cytosol | 1.1.1.27 | g.239961.CDS.1694 | -
SERATi: Serine acetyltransferase (EC 2.3.1.30) | Acetyl-CoA + L-serine -> O-Acetyl-L-serine + CoA | cytosol | 2.3.1.30 | 547043.8.1167_4.peg | -
CYSS: cysteine synthase | O-Acetyl-L-serine + Hydrogen sulfide -> Acetate + L-cysteine + H+ | cytosol | 2.5.1.47 | 547043.8.95_8.peg | -
r0060: L-Serine Ammonia-Lyase Ec:4.3.1.17 | L-serine -> Ammonium + Pyruvate | cytosol | 4.3.1.17 | g.239961.CDS.395 | -

Genes: g.239961.CDS.1312, g.239961.CDS.1223, 547043.8.161.peg, 547043.8.1849.peg, g.239961.CDS.7, 547043.8.95_8.peg, 547043.8.721_18.peg, 547043.8.1674.peg, g.239961.CDS.1694, g.239961.CDS.488, 547043.8.1152_18.peg, g.239961.CDS.1707, 547043.8.1167_4.peg, g.239961.CDS.395